Lactobacillus rhamnosus 51B (Tjmoutinho/Lactobacillus): Vitamin B6 metabolism
Organism: Lacticaseibacillus rhamnosus
6 reactions and 4 genes.
The model file names no subsystems; reactions are grouped by the subsystem or pathway that their identifiers have in BiGG, VMH, KEGG or MetaCyc, so a group may be only a fragment of its pathway.

1. D-erythrose 4-phosphate:NAD+ oxidoreductase, EC 1.2.1.72
   H2O + NAD + D-Erythrose4-phosphate -> NADH + 2 H+ + 4-Phosphoerythronate  (cytosol)
   Genes: 1408180_._3_._peg_._104

2. ATP:pyridoxal 5'-phosphotransferase, EC 2.7.1.35
   ATP + Pyridoxal <-> ADP + Pyridoxal phosphate + H+  (cytosol)
   Genes: 1408180_._3_._peg_._965 or 1408180_._3_._peg_._2098

3. O-Phospho-4-hydroxy-L-threonine phospho-lyase (adding water), EC 4.2.3.1
   H2O + 4-(Phosphonooxy)-threonine -> Phosphate + 4-Hydroxy-L-threonine  (cytosol)
   Genes: 1408180_._3_._peg_._2099

4. ATP:pyridoxine 5'-phosphotransferase, EC 2.7.1.-, 2.7.1.35
   ATP + Pyridoxol <-> ADP + H+ + Pyridoxine phosphate  (cytosol)
   Genes: 1408180_._3_._peg_._965 or 1408180_._3_._peg_._2098

5. ATP:pyridoxal 5'-phosphotransferase, EC 2.7.1.35
   ATP + PM <-> ADP + H+ + Pyridoxamine phosphate  (cytosol)
   Genes: 1408180_._3_._peg_._965 or 1408180_._3_._peg_._2098

6. Pyridoxal 5-phosphate synthase
   L-Glutamine + Glyceraldehyde3-phosphate + D-Ribulose5-phosphate -> 3 H2O + Phosphate + Pyridoxal phosphate + L-Glutamate + H+  (cytosol)